One subsystem of SRR9220358.asm1 (Gibbons-Lab/2021_microbiome_course_data), a genome-scale metabolic model of an organism or community that the file does not name: 27 reactions and 38 genes.
The model file names no subsystems; reactions are grouped by the subsystem or pathway that their identifiers have in BiGG, VMH, KEGG or MetaCyc, so a group may be only a fragment of its pathway.

reaction | equation | compartment | EC | gene rule | PMID
Amidase | H2O + 2 Phenylacetamide => Ammonium + Phenylacetic acid | cytosol | 3.5.1.11, 3.5.1.4 | k141_122_68 | -
3-deoxy-D-arabino-heptulosonate 7-phosphate synthetase | D-Erythrose 4-phosphate + H2O + Phosphoenolpyruvate => 2-Dehydro-3-deoxy-D-arabino-heptonate 7-phosphate + Phosphate | cytosol | 2.5.1.54 | k141_68_334 or k141_76_850 or k141_79_163 | -
3-dehydroquinate synthase | 2-Dehydro-3-deoxy-D-arabino-heptonate 7-phosphate => 3-Dehydroquinate + Phosphate | cytosol | 4.2.3.4 | k141_20_138 or k141_76_693 | -
3-dehydroquinate dehydratase, irreversible | 3-Dehydroquinate => 3-Dehydroshikimate + H2O | cytosol | 4.2.1.10 | k141_68_341 or k141_76_693 or k141_79_152 | -
Shikimate dehydrogenase | 3-Dehydroshikimate + H+ + NADPH <=> NADP+ + Shikimate | cytosol | 1.1.1.25, 1.1.1.282 | k141_107_59 or k141_76_693 or k141_79_151 | -
Shikimate kinase | ATP + Shikimate => ADP + H+ + Shikimate 5-phosphate | cytosol | 2.7.1.71 | k141_20_137 or k141_20_138 or k141_69_114 or k141_76_693 | -
3-phosphoshikimate 1-carboxyvinyltransferase | Phosphoenolpyruvate + Shikimate 5-phosphate <=> 5-O-(1-Carboxyvinyl)-3-phosphoshikimate + Phosphate | cytosol | 2.5.1.19 | k141_76_693 | -
Chorismate synthase | 5-O-(1-Carboxyvinyl)-3-phosphoshikimate => Chorismate + Phosphate | cytosol | 4.2.3.5 | k141_53_94 | -
Anthranilate synthase | Chorismate + L-Glutamine => Anthranilate + L-Glutamate + H+ + Pyruvate | cytosol | 4.1.3.27 | k141_20_161 or k141_76_157 or k141_76_158 or (k141_20_161 and k141_76_157) or (k141_20_161 and k141_79_307) or (k141_64_202 and k141_76_157) or (k141_76_157 and k141_76_158) | -
Anthranilate phosphoribosyltransferase | Anthranilate + 5-Phospho-alpha-D-ribose 1-diphosphate => Diphosphate + N-(5-Phospho-D-ribosyl)anthranilate | cytosol | 2.4.2.18 | k141_76_157 or k141_76_158 | -
Phosphoribosylanthranilate isomerase (irreversible) | N-(5-Phospho-D-ribosyl)anthranilate => 1-(2-Carboxyphenylamino)-1-deoxy-D-ribulose 5-phosphate | cytosol | 5.3.1.24 | k141_64_201 or k141_76_159 | -
Indole-3-glycerol-phosphate synthase | 1-(2-Carboxyphenylamino)-1-deoxy-D-ribulose 5-phosphate + H+ => C'-(3-Indolyl)-glycerol 3-phosphate + CO2 + H2O | cytosol | 4.1.1.48 | k141_20_161 or k141_76_159 | -
Tryptophan synthase (indoleglycerol phosphate) | C'-(3-Indolyl)-glycerol 3-phosphate + L-Serine => Glyceraldehyde 3-phosphate + H2O + L-Tryptophan | cytosol | 4.2.1.20 | k141_76_160 or k141_76_161 or (k141_76_160 and k141_76_161) | -
Tryptophanase (L-tryptophan) | H2O + L-Tryptophan <=> Indole + Ammonium + Pyruvate | cytosol | 4.1.99.1 | k141_28_173 | -
Tryptophan synthase (indole) | Indole + L-Serine => H2O + L-Tryptophan | cytosol | 4.2.1.122, 4.2.1.20 | k141_76_160 or (k141_76_160 and k141_76_161) | -
Tryptophan synthase (indoleglycerol phosphate) | C'-(3-Indolyl)-glycerol 3-phosphate => Glyceraldehyde 3-phosphate + Indole | cytosol | 4.1.2.8, 4.2.1.20 | k141_76_160 or k141_76_161 or (k141_76_160 and k141_76_161) | -
Phenylalanine transaminase | 2-Oxoglutarate + L-Phenylalanine <=> L-Glutamate + Phenylpyruvate | cytosol | 2.6.1.1, 2.6.1.5, 2.6.1.57, 2.6.1.9 | k141_122_6 or k141_36_78 or k141_53_137 or k141_53_56 or k141_64_204 or k141_68_136 or k141_70_91 or k141_76_39 or k141_76_673 or k141_79_83 | -
Tyrosine transaminase | 2-Oxoglutarate + L-Tyrosine <=> 3-(4-Hydroxyphenyl)pyruvate + L-Glutamate | cytosol | 2.6.1.1, 2.6.1.5, 2.6.1.57, 2.6.1.9 | k141_122_6 or k141_36_78 or k141_53_137 or k141_53_56 or k141_64_204 or k141_68_136 or k141_70_91 or k141_76_39 or k141_76_673 or k141_79_83 | -
Tyrosine transaminase  irreversible | 3-(4-Hydroxyphenyl)pyruvate + L-Glutamate => 2-Oxoglutarate + L-Tyrosine | cytosol | 2.6.1.1, 2.6.1.5, 2.6.1.57, 2.6.1.9 | k141_36_78 or k141_70_91 | -
Chorismate mutase | Chorismate => Prephenate | cytosol | 5.4.99.5 | k141_68_335 or k141_68_336 | -
Prephenate dehydrogenase | NAD+ + Prephenate => 3-(4-Hydroxyphenyl)pyruvate + CO2 + NADH | cytosol | 1.3.1.12 | k141_68_335 | -
Prephenate dehydratase | H+ + Prephenate => CO2 + H2O + Phenylpyruvate | cytosol | 4.2.1.51, 4.2.1.91 | k141_68_336 | -
Indole 3 pyruvate decarboxylase | H+ + Indolepyruvate <=> CO2 + Indole 3 acetaldehyde | cytosol | 4.1.1.43, 4.1.1.74 | - | -
Aldehyde dehydrogenase  indole 3 acetaldehyde  NADP | H2O + Indole 3 acetaldehyde + NADP+ => 2 H+ + Indole 3 acetate + NADPH | cytosol | 1.2.1.5 | k141_28_49 or k141_79_247 | -
Quinate dehydrogenase | NAD+ + Quinate => 3-Dehydroquinate + H+ + NADH | cytosol | 1.1.1.24, 1.1.1.282 | k141_79_151 | -
Quinate dehydrogenase (NADP) | NADP+ + Quinate => 3-Dehydroquinate + H+ + NADPH | cytosol | - | k141_79_151 | -
Phospho-L-tyrosine phosphatase (periplasmic) | H2O + Phosphotyrosine => Phosphate + L-Tyrosine | periplasm | - | k141_70_81 | -

Genes: k141_28_49, k141_79_247, k141_122_68, k141_76_157, k141_76_158, k141_20_161, k141_79_307, k141_64_202, k141_68_335, k141_68_336, k141_53_94, k141_68_334, k141_76_850, k141_79_163, k141_20_138, k141_76_693, k141_68_341, k141_79_152, k141_76_159, k141_122_6, k141_36_78, k141_53_137, k141_53_56, k141_64_204, k141_68_136, k141_70_91, k141_76_39, k141_76_673, k141_79_83, k141_64_201, k141_79_151, k141_107_59, k141_20_137, k141_69_114, k141_28_173, k141_76_160, k141_76_161, k141_70_81

Subsystem: Tyrosine, Tryptophan, and Phenylalanine Metabolism